Nitrogen metabolism in Gardnerella vaginalis
Subsystem of 2702.516 (emmamglass/bacterialvaginosis_interactions), a genome-scale metabolic model of Gardnerella vaginalis. It holds 3 reactions and 6 genes.
The model file names no subsystems; reactions are grouped by the subsystem or pathway that their identifiers have in BiGG, VMH, KEGG or MetaCyc, so a group may be only a fragment of its pathway.
The model names genes by KEGG entries, such as gva:HMPREF0424_0917. These are probably homologs, not this organism's own genes.

1. ATP:carbamate phosphotransferase (rxn01016_c), EC 2.7.2.2
   Carbamate + ATP <=> ADP + Carbamoylphosphate  (cytosol)
   Genes: gva:HMPREF0424_0917 or gva:HMPREF0424_0918 or haxi:HAALTHF_04080n

2. reduced ferredoxin:dinitrogen oxidoreductase (ATP-hydrolysing) (rxn06874_c), EC 1.18.6.1
   N2 + 16 H2O + 16 ATP + 8 Reducedferredoxin <=> H2 + 16 ADP + 16 Phosphate + 2 NH3 + 6 H+ + 8 Oxidizedferredoxin  (cytosol)
   Genes: mdv:C5Q96_04625 or con:TQ29_04800

3. ammonium-hydroxide:NADP+ oxidoreductase (rxn14028_c), EC 1.7.1.4
   Nitrite + 3 NADH + 4 H+ => NH4OH + H2O + 3 NAD  (cytosol)
   Genes: mah:MEALZ_2286